Model Exported from COBRA Toolbox (hongzhonglu/yeast_GEM_multi_omics_analysis): tRNA metabolism
Organism: Saccharomyces cerevisiae S288C
26 reactions and 27 genes.

- ATP + L-alanine + tRNA(Ala) => Ala-tRNA(Ala) + AMP + diphosphate in the cytoplasm. alanyl-tRNA synthetase, encoded by ALA1.
- ATP + L-asparagine + tRNA(Asn) => AMP + Asn-tRNA(Asn) + diphosphate in the cytoplasm. Asparaginyl-tRNA synthetase, encoded by DED81.
- ATP + L-aspartate + tRNA(Asp) => AMP + Asp-tRNA(Asp) + diphosphate in the cytoplasm. Aspartyl-tRNA synthetase, encoded by DPS1.
- ATP + L-cysteine + tRNA(Cys) => AMP + Cys-tRNA(Cys) + diphosphate in the cytoplasm. cysteinyl-tRNA synthetase, encoded by CRS1.
- ATP + L-glutamine + tRNA(Gln) => AMP + diphosphate + Gln-tRNA(Gln) in the cytoplasm. glutaminyl-tRNA synthetase, encoded by GLN4.
- ATP + L-glutamate + tRNA(Glu) => AMP + diphosphate + Glu-tRNA(Glu) in the cytoplasm. glutamyl-tRNA synthetase, encoded by GUS1.
- ATP + L-glutamate + tRNA(Glu) => AMP + diphosphate + Glu-tRNA(Glu) in the cytoplasm. glutamyl-tRNA synthetase, encoded by MSE1.
- ATP + L-glycine + tRNA(Gly) => AMP + diphosphate + Gly-tRNA(Gly) in the cytoplasm. glycyl-tRNA synthetase, encoded by GRS1 or GRS2.
- ATP + L-histidine + tRNA(His) => AMP + diphosphate + His-tRNA(His) in the cytoplasm. histidyl-tRNA synthetase, encoded by HTS1.
- ATP + L-histidine + tRNA(His) => AMP + diphosphate + His-tRNA(His) in the cytoplasm. histidyl-tRNA synthetase, encoded by HTS1.
- ATP + L-isoleucine + tRNA(Ile) => AMP + diphosphate + Ile-tRNA(Ile) in the cytoplasm. isoleucyl-tRNA synthetase, encoded by ILS1.
- ATP + L-leucine + tRNA(Leu) => AMP + diphosphate + Leu-tRNA(Leu) in the cytoplasm. leucyl-tRNA synthetase, encoded by CDC60.
- ATP + L-lysine + tRNA(Lys) => AMP + diphosphate + Lys-tRNA(Lys) in the cytoplasm. lysyl-tRNA synthetase, encoded by KRS1.
- ATP + L-methionine + tRNA(Met) => AMP + diphosphate + Met-tRNA(Met) in the cytoplasm. methionyl-tRNA synthetase, encoded by MES1.
- ATP + L-methionine + tRNA(Met) => AMP + diphosphate + Met-tRNA(Met) in the cytoplasm. methionyl-tRNA synthetase, encoded by MSM1.
- ATP + L-phenylalanine + tRNA(Phe) => AMP + diphosphate + Phe-tRNA(Phe) in the cytoplasm. phenylalanyl-tRNA synthetase, encoded by FRS2 and FRS1.
- ATP + L-proline + tRNA(Pro) => AMP + diphosphate + Pro-tRNA(Pro) in the cytoplasm. prolyl-tRNA synthetase, encoded by YHR020W. model.S(601,719) curated (PR #222)
- ATP + L-serine + tRNA(Ser) => AMP + diphosphate + Ser-tRNA(Ser) in the cytoplasm. seryl-tRNA synthetase, encoded by SES1 or DIA4.
- ATP + L-threonine + tRNA(Thr) => AMP + diphosphate + Thr-tRNA(Thr) in the cytoplasm. threonyl-tRNA synthetase, encoded by THS1.
- ATP + L-tryptophan + tRNA(Trp) => AMP + diphosphate + Trp-tRNA(Trp) in the cytoplasm. tryptophanyl-tRNA synthetase, encoded by WRS1.
- ATP + L-tyrosine + tRNA(Tyr) => AMP + diphosphate + Tyr-tRNA(Tyr) in the cytoplasm. tyrosyl-tRNA synthetase, encoded by TYS1.
- ATP + L-tyrosine + tRNA(Tyr) => AMP + diphosphate + Tyr-tRNA(Tyr) in the cytoplasm. tyrosyl-tRNA synthetase, encoded by MSY1.
- ATP + L-valine + tRNA(Val) => AMP + diphosphate + Val-tRNA(Val) in the cytoplasm. valyl-tRNA synthetase, encoded by VAS1.
- ATP + L-valine + tRNA(Val) => AMP + diphosphate + Val-tRNA(Val) in the cytoplasm. valyl-tRNA synthetase, encoded by VAS1.
- ATP + L-arginine + tRNA(Arg) => AMP + Arg-tRNA(Arg) + diphosphate in the cytoplasm. arginyl-tRNA synthetase, encoded by YDR341C.
- Arg-tRNA(Arg) + generic protein <=> H+ + tRNA(Arg) + L-Arginyl-protein in the cytoplasm. L-arginyl-tRNA(Arg):protein arginyltransferase, encoded by ATE1. added after new annotation (PR #142)